One subsystem of Model Exported from COBRA Toolbox (arendma/COMMIT), a genome-scale metabolic model of Chlamydomonas reinhardtii: 49 reactions and 55 genes.

- alpha-D-glucose ⇌ beta-D-glucose in the cytosol. Aldose 1-epimerase (EC 5.1.3.3), encoded by Cre06.g262050.t1.2.
- ATP + beta-D-glucose → ADP + beta-D-glucose 6-phosphate + H+ in the cytosol. Glucokinase/hexokinase (glc-B), encoded by Cre01.g032700.t1.2 or Cre02.g117500.t1.2.
- alpha-D-glucose 6 phosphate ⇌ beta-D-glucose 6-phosphate in the cytosol. Glucose-6-phosphate epimerase (EC 5.1.3.15, 5.3.1.9), encoded by Cre03.g175400.t1.2 or Cre03.g175400.t2.1 or Cre07.g347100.t1.2 or Cre16.g677450.t1.2.
- beta-D-glucose 6-phosphate ⇌ beta-D-Fructose 6-phosphate in the cytosol. glucose-6-phosphate isomerase (g6p-B), encoded by Cre03.g175400.t1.2 or Cre03.g175400.t2.1.
- alpha-D-glucose 6 phosphate ⇌ beta-D-Fructose 6-phosphate in the cytosol. glucose-6-phosphate isomerase (g6p-A) (EC 5.3.1.9), encoded by Cre03.g175400.t1.2 or Cre03.g175400.t2.1.
- beta-D-Fructose 1,6-bisphosphate ⇌ Dihydroxyacetone phosphate + D-glyceraldehyde 3-phosphate in the flagellum. fructose-bisphosphate aldolase, flagellar (EC 4.1.2.13), encoded by Cre02.g093450.t1.2 or Cre02.g115650.t1.2.
- D-glyceraldehyde 3-phosphate + NAD+ + Phosphate ⇌ 3-Phospho-D-glyceroyl phosphate + H+ + NADH in the flagellum. glyceraldehyde-3-phosphate dehydrogenase (NAD). flagellar (EC 1.2.1.12, 1.2.1.59), encoded by Cre07.g354200.t1.2.
- 3-Phospho-D-glyceroyl phosphate + ADP ⇌ 3-Phospho-D-glycerate + ATP in the flagellum. phosphoglycerate kinase, flagellar (EC 2.7.2.3), no gene assigned.
- 3-Phospho-D-glycerate ⇌ D-Glycerate 2-phosphate in the flagellum. phosphoglycerate mutase, flagellar (EC 5.4.2.1, 5.4.2.11, 5.4.2.12), encoded by Cre10.g460300.t1.2 or Cre12.g518950.t1.2 or Cre12.g527400.t1.1 or Cre03.g166950.t1.2 or Cre03.g182300.t1.1 or Cre06.g272050.t1.2 or Cre05.g232550.t1.2.
- D-Glycerate 2-phosphate ⇌ H2O + Phosphoenolpyruvate in the flagellum. enolase, flagellar (EC 4.2.1.11), encoded by Cre12.g513200.t1.2.
- ADP + H+ + Phosphoenolpyruvate → ATP + Pyruvate in the flagellum. pyruvate kinase, flagellar (EC 2.7.1.40), encoded by Cre12.g533550.t1.1 or Cre10.g426292.t1.1 or Cre05.g234700.t1.1 or Cre03.g144847.t1.1 or Cre02.g147900.t1.1 or Cre02.g147900.t2.1 or Cre02.g147900.t3.1 or Cre02.g147900.t4.1.
- beta-D-Fructose 1,6-bisphosphate ⇌ Dihydroxyacetone phosphate + D-glyceraldehyde 3-phosphate in the mitochondria. fructose-bisphosphate aldolase, mitochondria (EC 4.1.2.13), encoded by Cre02.g093450.t1.2 or Cre05.g234550.t1.2 or Cre05.g234550.t2.1.
- D-glyceraldehyde 3-phosphate + NAD+ + Phosphate ⇌ 3-Phospho-D-glyceroyl phosphate + H+ + NADH in the mitochondria. glyceraldehyde 3-phosphate dehydrogenase (NAD), mitochondria (EC 1.2.1.12, 1.2.1.59), encoded by Cre12.g485150.t1.2.
- 3-Phospho-D-glyceroyl phosphate + ADP ⇌ 3-Phospho-D-glycerate + ATP in the mitochondria. phosphoglycerate kinase, mitochondrial (EC 2.7.2.3), no gene assigned.
- 3-Phospho-D-glycerate ⇌ D-Glycerate 2-phosphate in the mitochondria. phosphoglycerate mutase, mitochondria (EC 5.4.2.1, 5.4.2.11, 5.4.2.12), encoded by Cre10.g460300.t1.2 or Cre12.g518950.t1.2 or Cre12.g527400.t1.1 or Cre03.g166950.t1.2 or Cre03.g182300.t1.1 or Cre06.g272050.t1.2 or Cre05.g232550.t1.2.
- D-Glycerate 2-phosphate ⇌ H2O + Phosphoenolpyruvate in the mitochondria. enolase, mitochondria (EC 4.2.1.11), encoded by Cre12.g513200.t1.2.
- ADP + H+ + Phosphoenolpyruvate → ATP + Pyruvate in the mitochondria. pyruvate kinase, mitochondrial (EC 2.7.1.40), encoded by Cre12.g533550.t1.1 or Cre10.g426292.t1.1 or Cre05.g234700.t1.1 or Cre03.g144847.t1.1 or Cre02.g147900.t1.1 or Cre02.g147900.t2.1 or Cre02.g147900.t3.1 or Cre02.g147900.t4.1.
- H+ + Pyruvate + Thiamine diphosphate → 2-(alpha-Hydroxyethyl)thiamine diphosphate + CO2 in the mitochondria. pyruvate dehydrogenase (lipoamide), mitochondrial irreversible (EC 1.2.4.1, 2.2.1.6, 4.1.1.1), encoded by (Cre16.g677026.t1.1 and Cre07.g337650.t1.2) or (Cre16.g677026.t1.1 and Cre03.g165700.t1.1) or (Cre01.g055453.t1.1 and Cre09.g386758.t1.1).
- 2-(alpha-Hydroxyethyl)thiamine diphosphate + Lipoamide → S-Acetyldihydrolipoamide + Thiamine diphosphate in the mitochondria. Pyruvate dehydrogenase (lipoamide), mitochondrial irreversible (EC 1.2.4.1), encoded by (Cre16.g677026.t1.1 and Cre07.g337650.t1.2) or (Cre16.g677026.t1.1 and Cre03.g165700.t1.1) or (Cre01.g055453.t1.1 and Cre09.g386758.t1.1).
- S-Acetyldihydrolipoamide + CoA ⇌ Acetyl-CoA + Dihydrolipoamide in the mitochondria. pyruvate dehydrogenase (dihydrolipoamide acetyltransferase) (EC 2.3.1.12, 2.3.1.168), encoded by Cre06.g252550.t1.1 or Cre09.g386735.t1.1.
- Dihydrolipoamide + NAD+ ⇌ H+ + Lipoamide + NADH in the mitochondria. dihydrolipoamide dehydrogenase (E3), mitochondrial, encoded by Cre18.g749847.t1.1 or Cre18.g749847.t2.1.
- 2-(alpha-Hydroxyethyl)thiamine diphosphate → Acetaldehyde + Thiamine diphosphate in the mitochondria. Pyruvate decarboxylase (EC 4.1.1.1), encoded by Cre03.g165700.t1.1.
- D-Glucose 1-phosphate ⇌ alpha-D-glucose 6 phosphate in the cytosol. phosphoglucomutase (EC 5.4.2.2, 5.4.2.5), encoded by Cre01.g012600.t1.1 or Cre06.g278210.t1.1.
- D-Glucose 1-phosphate ⇌ alpha-D-glucose 6 phosphate in the chloroplast. phosphoglucomutase, chloroplast (EC 5.4.2.2, 5.4.2.5), encoded by Cre06.g278210.t1.1.
- alpha-D-glucose 6 phosphate ⇌ beta-D-glucose 6-phosphate in the chloroplast. glucose-6-phosphate epimerase, chloroplast (EC 5.1.3.15, 5.3.1.9), encoded by Cre03.g175400.t1.2 or Cre03.g175400.t2.1 or Cre07.g347100.t1.2 or Cre16.g677450.t1.2.
- beta-D-glucose 6-phosphate ⇌ beta-D-Fructose 6-phosphate in the chloroplast. glucose-6-phosphate isomerase, chloroplast (g6p-B) (EC 5.3.1.9), encoded by Cre03.g175400.t1.2 or Cre03.g175400.t2.1.
- alpha-D-glucose 6 phosphate ⇌ beta-D-Fructose 6-phosphate in the chloroplast. glucose-6-phosphate isomerase, chloroplast (g6p-A) (EC 5.3.1.9), encoded by Cre03.g175400.t1.2 or Cre03.g175400.t2.1.
- ATP + beta-D-Fructose 6-phosphate → ADP + beta-D-Fructose 1,6-bisphosphate + H+ in the chloroplast. phosphofructokinase (EC 2.7.1.11), encoded by Cre12.g553250.t1.2 or Cre06.g262900.t1.2 or Cre11.g467552.t1.1. Closed in the default model.
- beta-D-Fructose 1,6-bisphosphate → Dihydroxyacetone phosphate + D-glyceraldehyde 3-phosphate in the chloroplast. fructose-bisphosphate aldolase (EC 4.1.2.13), encoded by Cre01.g006950.t1.1 or Cre01.g006950.t2.1 or Cre02.g093450.t1.2. Closed in the default model.
- Dihydroxyacetone phosphate ⇌ D-glyceraldehyde 3-phosphate in the chloroplast. triosephosphate isomerase (EC 5.3.1.1), encoded by Cre01.g029300.t1.2.
- D-glyceraldehyde 3-phosphate + NAD+ + Phosphate ⇌ 3-Phospho-D-glyceroyl phosphate + H+ + NADH in the chloroplast. glyceraldehyde 3-phosphate dehydrogenase (NAD) (EC 1.2.1.12, 1.2.1.59), encoded by Cre01.g010900.t1.2 or Cre12.g485150.t1.2.
- 3-Phospho-D-glyceroyl phosphate + H2O → 3-Phospho-D-glycerate + H+ + Phosphate in the chloroplast. Acylphosphatase, chloroplast (EC 3.6.1.7), encoded by Cre12.g541850.t1.2.
- 3-Phospho-D-glyceroyl phosphate + ADP ⇌ 3-Phospho-D-glycerate + ATP in the chloroplast. phosphoglycerate kinase, chloroplast (EC 2.7.2.3), encoded by Cre11.g467770.t1.1.
- H+ + PQQ (Pyrroloquinoline-quinone) oxidized form ⇌ PQQ (pyrroloquinoline-quinone) reduced form in the glyoxysome. Pyrroloquinoline-quinone maintenance, no gene assigned.
- Ethanol + PQQ (Pyrroloquinoline-quinone) oxidized form → Acetaldehyde + H+ + PQQ (pyrroloquinoline-quinone) reduced form in the glyoxysome. alcohol dehydrogenase, no gene assigned.
- ATP + alpha-D-glucose → ADP + alpha-D-glucose 6 phosphate + H+ in the cytosol. Glucokinase/hexokinase (glc-A) (EC 2.7.1.1, 2.7.1.2), encoded by Cre01.g032700.t1.2 or Cre02.g117500.t1.2.
- ATP + alpha-D-glucose → ADP + alpha-D-glucose 6 phosphate + H+ in the chloroplast. Glucokinase/hexokinase, chloroplast (glc-A) (EC 2.7.1.1, 2.7.1.2), encoded by Cre01.g032700.t1.2 or Cre02.g117500.t1.2.
- ATP + beta-D-glucose → ADP + beta-D-glucose 6-phosphate + H+ in the chloroplast. Glucokinase/hexokinase, chloroplast (glc-B), encoded by Cre01.g032700.t1.2 or Cre02.g117500.t1.2.
- D-Glycerate 2-phosphate ⇌ H2O + Phosphoenolpyruvate in the cytosol. enolase (EC 4.2.1.11), encoded by Cre12.g513200.t1.2.
- ADP + H+ + Phosphoenolpyruvate → ATP + Pyruvate in the cytosol. pyruvate kinase (EC 2.7.1.40), encoded by Cre12.g533550.t1.1 or Cre06.g280950.t1.2 or Cre10.g426292.t1.1 or Cre05.g234700.t1.1 or Cre03.g144847.t1.1 or Cre02.g147900.t1.1 or Cre02.g147900.t2.1 or Cre02.g147900.t3.1 or Cre02.g147900.t4.1.
- 3-Phospho-D-glycerate ⇌ D-Glycerate 2-phosphate in the cytosol. phosphoglycerate mutase (EC 5.4.2.1, 5.4.2.11, 5.4.2.12), encoded by Cre10.g460300.t1.2 or Cre12.g518950.t1.2 or Cre12.g527400.t1.1 or Cre03.g166950.t1.2 or Cre03.g182300.t1.1 or Cre06.g272050.t1.2 or Cre05.g232550.t1.2.
- 3-Phospho-D-glyceroyl phosphate + H2O → 3-Phospho-D-glycerate + H+ + Phosphate in the cytosol. Acylphosphatase, encoded by Cre12.g541850.t1.2.
- 3-Phospho-D-glycerate + ATP ⇌ 3-Phospho-D-glyceroyl phosphate + ADP in the cytosol. phosphoglycerate kinase (EC 2.7.2.3), encoded by Cre07.g354250.t1.2.
- 3-Phospho-D-glyceroyl phosphate + H+ + NADH → D-glyceraldehyde 3-phosphate + NAD+ + Phosphate in the cytosol. glyceraldehyde-3-phosphate dehydrogenase (phosphorylating), encoded by Cre07.g354200.t1.2.
- S-Acetyldihydrolipoamide + CoA ⇌ Acetyl-CoA + Dihydrolipoamide in the chloroplast. pyruvate dehydrogenase (dihydrolipoamide acetyltransferase), chloroplast (EC 2.3.1.12, 2.3.1.168), encoded by Cre03.g158900.t1.2.
- Dihydrolipoamide + NAD+ ⇌ H+ + Lipoamide + NADH in the chloroplast. dihydrolipoamide dehydrogenase (E3), chloroplast (EC 1.8.1, 1.8.1.4), encoded by Cre01.g016500.t1.1.
- 2-(alpha-Hydroxyethyl)thiamine diphosphate + Lipoamide → S-Acetyldihydrolipoamide + Thiamine diphosphate in the chloroplast. Pyruvate dehydrogenase (lipoamide), chloroplast irreversible (EC 1.2.4.1), encoded by (Cre02.g099850.t1.1 and Cre03.g194200.t1.2) or (Cre01.g055453.t1.1 and Cre09.g386758.t1.1).
- H+ + Pyruvate + Thiamine diphosphate → 2-(alpha-Hydroxyethyl)thiamine diphosphate + CO2 in the chloroplast. pyruvate dehydrogenase (acetyl-transferring) (EC 1.2.4.1, 2.2.1.6, 4.1.1.1), encoded by (Cre02.g099850.t1.1 and Cre03.g194200.t1.2) or (Cre01.g055453.t1.1 and Cre09.g386758.t1.1).
- 2-(alpha-Hydroxyethyl)thiamine diphosphate → Acetaldehyde + Thiamine diphosphate in the chloroplast. Pyruvate decarboxylase, chloroplast (EC 4.1.1.1), no gene assigned.

Subsystem: Glycolysis / Gluconeogenesis